KBase model GCF_000477415.1: D-Arginine and D-ornithine metabolism
Organism: Mycoplasma parvum str. Indiana
3 reactions.
The model file names no subsystems; reactions are grouped by the subsystem or pathway that their identifiers have in BiGG, VMH, KEGG or MetaCyc, so a group may be only a fragment of its pathway.

reaction | equation | compartment | EC | gene rule | PMID
D-threo-2,4-diaminopentanoate:NAD+ oxidoreductase (deaminating) | NADH + NH3 + H+ + 2-Amino-4-oxopentanoate → H2O + NAD + 2,4-Diaminopentanoate | cytosol | 1.4.1.12 | - | -
D-Ornithine 4,5-aminomutase | 2,4-Diaminopentanoate → D-Ornithine | cytosol | 5.4.3.5 | - | -
ornithine racemase | D-Ornithine → Ornithine | cytosol | 5.1.1.10, 5.1.1.12, 5.1.1.9 | - | -